A KEGG organism pathway
Organism: Streptomyces malaysiensis subsp. malaysiensis DSM 4137 (Prokaryotes > Bacteria > Actinomycetota > Streptomyces)
Genes are placed on KEGG's reference pathway by orthology. The organism may not use every step.

[Interactions and regulation (reference wiring, genes placed by orthology)]
  Orthophosphate is linked to SMALA_3502 [senX3] (relation type not given).
  SMALA_3502 [senX3] activates SMALA_3501 [regX3] by phosphorylation.
  SMALA_3501 [regX3] induces expression of SMALA_4213 [pstS]/SMALA_5406 [pstS] and SMALA_3502 [senX3].
  Copper is linked to SMALA_1188 [cusS] (relation type not given).
  Potassium cation activates SMALA_6273 [kdpD]/SMALA_5772 [kdpD].
  SMALA_6273 [kdpD]/SMALA_5772 [kdpD] activates SMALA_5773 [kdpE] by phosphorylation.
  SMALA_5773 [kdpE] induces expression of SMALA_6268 [kdpA]/SMALA_1567 [kdpA], SMALA_6267 [kdpB]/SMALA_1568 [kdpB] and SMALA_6266 [kdpC]/SMALA_1569 [kdpC].
  SMALA_0916 [desK]/SMALA_5083 [desK]/SMALA_2874 [desK] activates SMALA_0915 [desR] group (SMALA_0915 [desR], SMALA_5084 [desR], SMALA_4125 [desR], SMALA_2875 [desR]) by phosphorylation.
  SMALA_4252 [mprB]/SMALA_7074 [mprB] activates SMALA_4251 [mprA]/SMALA_7073 [mprA] by phosphorylation.
  SMALA_4251 [mprA]/SMALA_7073 [mprA] induces expression of SMALA_4250 [pepD]/SMALA_5102 [pepD]/SMALA_3797 [pepD].
  CO is linked to SMALA_6959 [devS] group (SMALA_6959 [devS], SMALA_7843 [devS], SMALA_0762 [devS], SMALA_3832 [devS]) (relation type not given).
  SMALA_6959 [devS] group activates SMALA_7832 [devR] group (SMALA_7832 [devR], SMALA_6961 [devR], SMALA_3960 [devR], SMALA_0757 [devR]) by phosphorylation.
  Nitric oxide is linked to SMALA_6959 [devS] group (relation type not given).
  Oxygen is linked to SMALA_4013 [prrB] (relation type not given).
  SMALA_4013 [prrB] activates SMALA_4012 [prrA] by phosphorylation.
  SMALA_3254 [mtrB]/SMALA_7889 [mtrB]/SMALA_3103 [mtrB] activates SMALA_3104 [mtrA] by phosphorylation.
  SMALA_3104 [mtrA] induces expression of SMALA_3898 [dnaA].
  SMALA_5555 [glnD] activates SMALA_5554 [glnB].

[Genes]
  SMALA_2001: alkaline phosphatase [K01113; EC 3.1.3.1]
  SMALA_2212: alkaline phosphatase [K01113; EC 3.1.3.1]
  SMALA_6844: alkaline phosphatase [K01113; EC 3.1.3.1]
  SMALA_3502: two-component system sensor kinase [K07768; EC 2.7.13.3]
  SMALA_3501: two-component response regulator [K07776]
  SMALA_4213: putative high-affinity phosphate-binding protein [K02040]
  SMALA_5406: putative phosphate binding ABC transporter [K02040]
  SMALA_1188: two-component system sensor kinase [K07644; EC 2.7.13.3]
  SMALA_5575: RNA polymerase sigma factor WhiG [K02405]
  SMALA_6273: osmosensitive K channel His kinase sensor [K07646; EC 2.7.13.3]
  SMALA_5772: putative two-component system sensor kinase [K07646; EC 2.7.13.3]
  SMALA_5773: turgor pressure regulator [K07667]
  SMALA_6268: potassium-transporting ATPase subunit A [K01546]
  SMALA_1567: potassium-transporting ATPase subunit A [K01546]
  SMALA_6267: potassium-transporting ATPase subunit B [K01547; EC 7.2.2.6]
  SMALA_1568: potassium-transporting ATPase subunit B [K01547; EC 7.2.2.6]
  SMALA_6266: potassium-transporting ATPase, C subunit [K01548]
  SMALA_1569: potassium-transporting ATPase C chain [K01548]
  SMALA_2635: hypothetical protein [K07793]
  SMALA_2634: integral membrane protein [K07794]
  SMALA_2633: TRAP-T family transporter periplasmic binding protein [K07795]
  SMALA_6785: putative lipoprotein, ATP binding protein [K07795]
  SMALA_1874: cytochrome c oxidase subunit XV assembly protein [K02259; EC 1.17.99.9]
  SMALA_4252: putative two-component system sensor kinase [K07653; EC 2.7.13.3]
  SMALA_7074: two-component system sensor kinase [K07653; EC 2.7.13.3]
  SMALA_4251: two-component systen response regulator [K07669]
  SMALA_7073: two-component system response regulator [K07669]
  SMALA_4250: serine protease [K08372; EC 3.4.21.-]
  SMALA_5102: protease [K08372; EC 3.4.21.-]
  SMALA_3797: putative serine protease [K08372; EC 3.4.21.-]
  SMALA_3254: putative two-component system sensor kinase [K07654; EC 2.7.13.3]
  SMALA_7889: hypothetical protein [K07654; EC 2.7.13.3]
  SMALA_3103: two-component system sensor kinase [K07654; EC 2.7.13.3]
  SMALA_3104: two-component system response regulator [K07670]
  SMALA_3898: chromosomal replication initiation protein [K02313]
  SMALA_4013: sensor histidine kinase [K07655; EC 2.7.13.3]
  SMALA_4012: hypothetical protein [K07671]
  SMALA_0671: D-alanyl-D-alanine dipeptidase (putative secreted protein) [K08641; EC 3.4.13.22]
  SMALA_5061: putative cell-wall-binding dipeptidase [K08641; EC 3.4.13.22]
  SMALA_0036: endonuclease/exonuclease/phosphatase [K18353]
  SMALA_2169: hypothetical protein [K18353]
  SMALA_2712: lantibiotic dehydratase-like [K20483; EC 3.13.2.4]
  SMALA_2711: lanthionine synthetase C-like [K20484; EC 3.13.2.4]
  SMALA_7051: citryl-CoA lyase [K01644; EC 4.1.3.34]
  SMALA_6099: citrate (pro-3S)-lyase [K01644; EC 4.1.3.34]
  SMALA_3040: malate dehydrogenase (oxaloacetate-decarboxylating) [K00027; EC 1.1.1.38]
  SMALA_5232: malate dehydrogenase (oxaloacetate-decarboxylating) [K00027; EC 1.1.1.38]
  SMALA_7838: nitrate reductase, alpha subunit [K00370; EC 1.7.5.1, 1.7.99.-]
  SMALA_7837: nitrate reductase, beta subunit [K00371; EC 1.7.5.1, 1.7.99.-]
  SMALA_7835: respiratory nitrate reductase, gamma subunit [K00374; EC 1.7.5.1, 1.7.99.-]
  SMALA_7836: respiratory nitrate reductase chaperone NarJ [K00373]
  SMALA_2434: two-component system sensor kinase [K07675; EC 2.7.13.3]
  SMALA_3458: two-component system sensor kinase [K07675; EC 2.7.13.3]
  SMALA_0916: two-component system sensor kinase [K07778; EC 2.7.13.3]
  SMALA_5083: two-component system sensor kinase [K07778; EC 2.7.13.3]
  SMALA_2874: signal transduction histidine kinase-like protein [K07778; EC 2.7.13.3]
  SMALA_0915: putative two-component system response regulator [K07693]
  SMALA_5084: two-component system response regulator [K07693]
  SMALA_4125: two-component system response regulator [K07693]
  SMALA_2875: two component transcriptional regulator, LuxR family [K07693]
  SMALA_6959: putative two component sensor kinase [K07682; EC 2.7.13.3]
  SMALA_7843: signal transduction histidine kinase-like protein [K07682; EC 2.7.13.3]
  SMALA_0762: signal transduction histidine kinase-like protein [K07682; EC 2.7.13.3]
  SMALA_3832: two-component system sensor kinase [K07682; EC 2.7.13.3]
  SMALA_7832: LuxR family two-component response regulator [K07695]
  SMALA_6961: LuxR family two-component response regulator [K07695]
  SMALA_3960: two-component system response regulator [K07695]
  SMALA_0757: LuxR family two-component response regulator [K07695]
  SMALA_4860: integral membrane protein [K02651]
  SMALA_4854: hypothetical protein [K02279]
  SMALA_4855: septum site-determining protein [K02282]
  SMALA_4857: putative type II/IV secretory protein [K02283; EC 7.4.2.8]
  SMALA_3669: type II secretion system protein E [K02283; EC 7.4.2.8]
  SMALA_1518: type II secretion system protein E [K02283; EC 7.4.2.8]
  SMALA_4858: integral membrane protein [K12510]
  SMALA_3668: integral membrane protein [K12510]
  SMALA_4859: integral membrane protein [K12511]
  SMALA_1516: type II secretion system protein [K12511]
  SMALA_5555: PII uridylyl-transferase [K00990; EC 2.7.7.59]
  SMALA_5554: nitrogen regulatory protein P-II [K04751]
  SMALA_2120: glutamine synthetase, type I [K01915; EC 6.3.1.2]
  SMALA_2163: glutamine synthetase [K01915; EC 6.3.1.2]
  SMALA_7062: glutamine synthetase (glutamate--ammonia ligase) [K01915; EC 6.3.1.2]
  SMALA_6373: putative glutamine synthetase [K01915; EC 6.3.1.2]
  SMALA_5345: acetyl-CoA acetyltransferase [K00626; EC 2.3.1.9]
  SMALA_0719: acetyl-CoA acetyltransferase [K00626; EC 2.3.1.9]
  SMALA_3193: acetyl-CoA acetyltransferase [K00626; EC 2.3.1.9]
  SMALA_2274: acetyl-CoA acetyltransferase [K00626; EC 2.3.1.9]
  SMALA_6309: acetyl CoA acetyltransferase (thiolase) [K00626; EC 2.3.1.9]
  SMALA_7151: acetyl-CoA acetyltransferase [K00626; EC 2.3.1.9]
  SMALA_5392: sodium:dicarboxylate symporter [K11103]
  SMALA_3683: Crp/Fnr family transcriptional regulator [K10914]
  SMALA_4436: transcriptional regulator, Crp/Fnr family [K10914]
  SMALA_5848: Crp/Fnr family transcriptional regulator [K10914]
  SMALA_5210: glutaminase [K01425; EC 3.5.1.2]
  SMALA_6818: glutaminase [K01425; EC 3.5.1.2]
  SMALA_0403: cytochrome d ubiquinol oxidase, subunit I [K00425; EC 7.1.1.7]
  SMALA_3835: cytochrome oxidase subunit I [K00425; EC 7.1.1.7]
  SMALA_0404: cytochrome d ubiquinol oxidase subunit II [K00426; EC 7.1.1.7]
  SMALA_3834: cytochrome d ubiquinol oxidase, subunit II [K00426; EC 7.1.1.7]
  SMALA_0033: putative low molecular weight protein-tyrosine-phosphatase [K25307; EC 3.1.3.48]
  SMALA_5308: low molecular weight protein tyrosine phosphatase [K25307; EC 3.1.3.48]
  SMALA_3848: low molecular weight phosphotyrosine protein phosphatase [K25307; EC 3.1.3.48]
  SMALA_0282: UDP-GlcNAc 2-epimerase [K01791; EC 5.1.3.14]
  SMALA_7445: putative bifunctional pectate lyase/pectinesterase [K01051; EC 3.1.1.11]
  SMALA_6014: hypothetical protein [K01179; EC 3.2.1.4]
  SMALA_6721: glycoside hydrolase family 5 [K01179; EC 3.2.1.4]
  SMALA_5490: endo-1,4-beta-glucanase [K01179; EC 3.2.1.4]
  SMALA_2845: endo-1,4-beta-glucanase [K01179; EC 3.2.1.4]
  SMALA_7040: cellulose 1,4-beta-cellobiosidase [K01179; EC 3.2.1.4]
  SMALA_1590: endo-1,4-beta-glucanase [K01179; EC 3.2.1.4]
  SMALA_3611: chitinase, cellulase [K01179; EC 3.2.1.4]
  SMALA_3612: endoglucanase [K01179; EC 3.2.1.4]
  SMALA_0526: cellulose 1,4-beta-cellobiosidase [K01179; EC 3.2.1.4]
  SMALA_2940: secreted endoglucanase [K01179; EC 3.2.1.4]
  SMALA_2846: cellulose 1,4-beta-cellobiosidase [K19668; EC 3.2.1.91]

Name of this pathway: Two-component system - Streptomyces malaysiensis subsp. malaysiensis DSM 4137
KEGG pathway smal02020
Class: Environmental Information Processing > Signal transduction

Two-component signal transduction systems enable bacteria to sense, respond, and adapt to changes in their environment or in their intracellular state. Each two-component system consists of a sensor protein-histidine kinase (HK) and a response regulator (RR). In the prototypical two-component pathway, the sensor HK phosphorylates its own conserved His residue in response to a signal(s) in the environment. Subsequently, the phosphoryl group of HK is transferred onto a specific Asp residue on the RR. The activated RR can then effect changes in cellular physiology, often by regulating gene expression. Two-component pathways thus often enable cells to sense and respond to stimuli by inducing changes in transcription.
